De Novo Triacylglycerol Biosynthesis TG(22:1(13Z)/22:0/18:3(9Z,12Z,15Z)) (SMP0023477, PW024352)

Organism: Homo sapiens
Category: Metabolic

Reactions and transport:
1. NADH + Dihydroxyacetone phosphate + Hydrogen Ion => NAD + Glycerol 3-phosphate; enzyme: Glycerol-3-phosphate dehydrogenase [NAD(+)], cytoplasmic (GPD1)
2. Glycerol 3-phosphate + Erucoyl-CoA => Coenzyme A + LPA(22:1(13Z)/0:0); enzyme: Glycerol-3-phosphate acyltransferase 1, mitochondrial (GPAM)
3. LPA(22:1(13Z)/0:0) + Docosanoyl-CoA => Coenzyme A + PA(22:1(13Z)/22:0); enzyme: 1-acyl-sn-glycerol-3-phosphate acyltransferase alpha (AGPAT1)
4. Water + PA(22:1(13Z)/22:0) => DG(22:1(13Z)/22:0/0:0) + Phosphate; enzyme: Phosphatidate phosphatase LPIN1 (LPIN1)
5. alpha-Linolenoyl-CoA + DG(22:1(13Z)/22:0/0:0) => Coenzyme A + TG(22:1(13Z)/22:0/18:3(9Z,12Z,15Z)); enzyme: Diacylglycerol O-acyltransferase 1 (DGAT1)

Linked pathways:
Glycolysis via Dihydroxyacetone phosphate

Proteins:
Glycerol-3-phosphate acyltransferase 1, mitochondrial (GPAM, Q9HCL2); Glycerol-3-phosphate dehydrogenase [NAD(+)], cytoplasmic (GPD1, P21695); 1-acyl-sn-glycerol-3-phosphate acyltransferase alpha (AGPAT1, Q99943); Diacylglycerol O-acyltransferase 1 (DGAT1, O75907); Phosphatidate phosphatase LPIN1 (LPIN1, Q14693)

Metabolites:
Coenzyme A; DG(22:1(13Z)/22:0/0:0); Dihydroxyacetone phosphate; Docosanoyl-CoA; Erucoyl-CoA; Glycerol 3-phosphate; Hydrogen Ion; LPA(22:1(13Z)/0:0); NAD; NADH; PA(22:1(13Z)/22:0); Phosphate; TG(22:1(13Z)/22:0/18:3(9Z,12Z,15Z)); Water; alpha-Linolenoyl-CoA

Description:
A triglyceride (TG, triacylglycerol, TAG, or triacylglyceride) is an ester derived from glycerol and three fatty acids. Triglycerides are the main constituents of body fat in humans and other animals, as well as vegetable fat. They are also present in the blood to enable the bidirectional transference of adipose fat and blood glucose from the liver, and are a major component of human skin oils. (Wikipedia) De novo biosynthesis of triglycerides is also known as the phosphatidic acid pathway, and it is mainly associated with the liver and adipose tissue. All membrane-localized enzymes are coloured dark green in the image. First, dihydroxyacetone phosphate (or glycerone phosphate) from glycolysis is used by the cytosolic enzyme glycerol-3-phosphate dehydrogenase [NAD(+)] to synthesize sn-glycerol 3-phosphate. Second, the mitochondrial outer membrane enzyme glycerol-3-phosphate acyltransferase esterifies an acyl-group to the sn-1 position of sn-glycerol 3-phosphate to form 1-acyl-sn-glycerol 3-phosphate (lysophosphatidic acid or LPA). The next three steps are localized to the endoplasmic reticulum membrane. The enzyme 1-acyl-sn-glycerol-3-phosphate acyltransferase converts LPA into phosphatidic acid (1,2-diacyl-sn-glycerol 3-phosphate) by esterifying an acyl-group to the sn-2 position of the glycerol backbone. Next, magnesium-dependent phosphatidate phosphatase catalyzes the conversion of phosphatidic acid into diacylglycerol. Last, the enzyme diacylglycerol O-acyltransferase synthesizes triacylglycerol from diacylglycerol and a fatty acyl-CoA.

References:
PMID 18238778, PMID 21873652, PMID 16214399, PMID 8944226, PMID 24549054, PMID 7772607, PMID 14702039, PMID 17974005